AGORA2 Myroides odoratimimus CCUG 12901: Glycerophospholipid metabolism (part 1 of 2)
Organism: Myroides odoratimimus CCUG 12901
144 reactions and 18 genes.
Reactions are grouped by the subsystem they have in other AGORA2 strains.

1. 1-tetradecanoyl-sn-glycerol 3-phosphate O-acyltransferase (n-C12:0) (AGPAT120), EC 2.3.1.51
   1-acyl-sn-glycerol 3-phosphate(2-) + Dodecanoyl-ACP (n-C12:0ACP) → acyl carrier protein + 1,2-didodecanoyl-sn-glycerol 3-phosphate  (cytoplasm)
   Genes: HMPREF9714_RS00865 or HMPREF9714_RS17880

2. 2-methylbutanoyl-CoA[acyl-carrier-protein] transferase (2MBCOATA), EC 2.3.1.180
   2-methylbutanoyl-CoA(4-) + acyl carrier protein ⇌ 2-methylbutanoyl-ACP,2-methylbutyryl-ACP + Coenzyme A  (cytoplasm)
   Genes: HMPREF9714_RS03615

3. 14-methyl-hexa-decanoyl-ACP[acyl-carrier-protein] transferase (AIHPDCOATA), EC 2.3.1.180
   14-methyl-hexa-decanoyl-ACP + Coenzyme A ⇌ acyl carrier protein + fa12coa,Anteiso-C17:0 CoA Anteisoheptadecanoyl-CoA  (cytoplasm)
   Genes: HMPREF9714_RS03615

4. 12-methyl-tetra-decanoyl-ACP[acyl-carrier-protein] transferase (AIPDCOATA), EC 2.3.1.180
   12-methyl-tetra-decanoyl-ACP + Coenzyme A ⇌ acyl carrier protein + fa4coa,Anteiso-C15:0 CoA Anteisopentadecanoyl-CoA  (cytoplasm)
   Genes: HMPREF9714_RS03615

5. 2-methylpropionyl-CoA[acyl-carrier-protein] transferase (IBCOATA), EC 2.3.1.180
   acyl carrier protein + isobutyryl-CoA(4-) ⇌ 2-methylpropionyl-ACP,isobutyryl-ACP + Coenzyme A  (cytoplasm)
   Genes: HMPREF9714_RS03615

6. 14-methyl-pentadecanoyl-ACP[acyl-carrier-protein] transferase (IHDCOATA), EC 2.3.1.180
   14-methyl-pentadecanoyl-ACP + Coenzyme A ⇌ acyl carrier protein + fa6coa,Iso-C16:0 CoA Isohexadecanoyl-CoA  (cytoplasm)
   Genes: HMPREF9714_RS03615

7. 15-methyl-hexa-decanoyl-ACP[acyl-carrier-protein] transferase (IHPDCOATA), EC 2.3.1.180
   15-methyl-hexa-decanoyl-ACP + Coenzyme A ⇌ acyl carrier protein + fa11coa, Iso-C17:0 CoA Isoheptadecanoyl-CoA  (cytoplasm)
   Genes: HMPREF9714_RS03615

8. 13-methyl-tetra-decanoyl-ACP[acyl-carrier-protein] transferase (IPDCOATA), EC 2.3.1.180
   13-methyl-tetra-decanoyl-ACP + Coenzyme A ⇌ acyl carrier protein + fa3coa,Iso-C15:0 CoA Isopentadecanoyl-CoA  (cytoplasm)
   Genes: HMPREF9714_RS03615

9. 12-methyl-tridecanoyl-ACP[acyl-carrier-protein] transferase (ITDCOATA), EC 2.3.1.180
   12-methyl-tridecanoyl-ACP + Coenzyme A ⇌ acyl carrier protein + fa1coa,Iso-C14:0 CoA Isotetradecanoyl-CoA  (cytoplasm)
   Genes: HMPREF9714_RS03615

10. 3-methylbutanoyl-CoA[acyl-carrier-protein] transferase (IVCOATA), EC 2.3.1.180
   acyl carrier protein + Isovaleryl-CoA ⇌ 3-methylbutanoyl-ACP,isovaleryl-ACP + Coenzyme A  (cytoplasm)
   Genes: HMPREF9714_RS03615

11. hexadecanoyl-ACP[acyl-carrier-protein] transferase (PMTCOATA), EC 2.3.1.180
   Coenzyme A + Palmitoyl-ACP (n-C16:0ACP) ⇌ acyl carrier protein + Palmitoyl-CoA (n-C16:0CoA)  (cytoplasm)
   Genes: HMPREF9714_RS03615

12. stearyl-ACP[acyl-carrier-protein] transferase (STCOATA), EC 2.3.1.180
   Coenzyme A + Octadecanoyl-ACP (n-C18:0ACP) ⇌ acyl carrier protein + Stearoyl-CoA (n-C18:0CoA)  (cytoplasm)
   Genes: HMPREF9714_RS03615

13. tetradecanoyl-ACP[acyl-carrier-protein] transferase (TDCOATA), EC 2.3.1.180
   Coenzyme A + Myristoyl-ACP (n-C14:0ACP) ⇌ acyl carrier protein + Tetradecanoyl-CoA (n-C14:0CoA)  (cytoplasm)
   Genes: HMPREF9714_RS03615

14. myristoyl-1-acylglycerol-3-phosphate O-acyltransferase (ACOAAGPAT140), EC 2.3.1.51
   1-tetradecanoyl-sn-glycerol 3-phosphate + Tetradecanoyl-CoA (n-C14:0CoA) → Coenzyme A + 1,2-ditetradecanoyl-sn-glycerol 3-phosphate  (cytoplasm)
   Genes: HMPREF9714_RS00865 or HMPREF9714_RS17880

15. CDP-diacylglycerol synthetase (n-C14:0) (DASYN140), EC 2.7.7.41
   CTP + proton + 1,2-ditetradecanoyl-sn-glycerol 3-phosphate → CDP-1,2-ditetradecanoylglycerol + Diphosphate  (cytoplasm)
   Genes: HMPREF9714_RS12025 or HMPREF9714_RS13995

16. Phosphatidylglycerol synthase (n-C14:0) (PGSA140), EC 2.7.8.5
   CDP-1,2-ditetradecanoylglycerol + Glycerol 3-phosphate → CMP + proton + Phosphatidylglycerophosphate (ditetradecanoyl, n-C14:0)  (cytoplasm)
   Genes: HMPREF9714_RS12020

17. Phosphatidylserine syntase (n-C14:0) (PSSA140), EC 2.7.8.8
   CDP-1,2-ditetradecanoylglycerol + L-serine → CMP + proton + phosphatidylserine (ditetradecanoyl, n-C14:0)  (cytoplasm)
   Genes: HMPREF9714_RS14860

18. Phosphatidylserine decarboxylase (n-C14:0) (PSD140), EC 4.1.1.65
   proton + phosphatidylserine (ditetradecanoyl, n-C14:0) → Carbon dioxide + phosphatidylethanolamine (ditetradecanoyl, n-C14:0)  (cytoplasm)
   Genes: HMPREF9714_RS07040 or HMPREF9714_RS14000

19. stearoyl-1-acylglycerol-3-phosphate O-acyltransferase (ACOAAGPAT180), EC 2.3.1.51
   1-octadecanoyl-sn-glycerol 3-phosphate + Stearoyl-CoA (n-C18:0CoA) → Coenzyme A + 1,2-dioctadecanoyl-sn-glycerol 3-phosphate  (cytoplasm)
   Genes: HMPREF9714_RS00865 or HMPREF9714_RS17880

20. CDP-diacylglycerol synthetase (n-C18:0) (DASYN180), EC 2.7.7.41
   CTP + proton + 1,2-dioctadecanoyl-sn-glycerol 3-phosphate → CDP-1,2-dioctadecanoylglycerol + Diphosphate  (cytoplasm)
   Genes: HMPREF9714_RS13995 or HMPREF9714_RS12025

21. Phosphatidylglycerol synthase (n-C18:0) (PGSA180), EC 2.7.8.5
   CDP-1,2-dioctadecanoylglycerol + Glycerol 3-phosphate → CMP + proton + Phosphatidylglycerophosphate (dioctadecanoyl, n-C18:0)  (cytoplasm)
   Genes: HMPREF9714_RS12020

22. phosphatidylglycerol phosphate phosphatase (n-C18:0) (PGPP180), EC 3.1.3.27
   Water + Phosphatidylglycerophosphate (dioctadecanoyl, n-C18:0) → Phosphatidylglycerol (dioctadecanoyl, n-C18:0) + hydrogenphosphate  (cytoplasm)

23. stearoyl-cardiolipin synthase (CLPNS180), EC 2.7.8.-
   2 Phosphatidylglycerol (dioctadecanoyl, n-C18:0) ⇌ cardiolipin (tetraoctadecanoyl, n-C18:0) + Glycerol  (cytoplasm)
   Genes: HMPREF9714_RS14565

24. myristoyl-cardiolipin synthase (CLPNS140), EC 2.7.8.-
   2 Phosphatidylglycerol (ditetradecanoyl, n-C14:0) ⇌ cardiolipin (tetratetradecanoyl, n-C14:0) + Glycerol  (cytoplasm)
   Genes: HMPREF9714_RS14565

25. palmitoyl-cardiolipin synthase (CLPNS160), EC 2.7.8.-
   2 Phosphatidylglycerol (dihexadecanoyl, n-C16:0) ⇌ cardiolipin (tetrahexadecanoyl, n-C16:0) + Glycerol  (cytoplasm)
   Genes: HMPREF9714_RS14565

26. anteisopentadecanoyl-cardiolipin synthase (CLPNSAI15), EC 2.7.8.-
   2 Phosphatidylglycerol (12-methyl-tetradecanoyl, anteiso-C15) ⇌ cardiolipin (12-methyl-tetradecanoyl, anteiso-C15) + Glycerol  (cytoplasm)
   Genes: HMPREF9714_RS14565

27. anteisoheptadecanoyl-cardiolipin synthase (CLPNSAI17), EC 2.7.8.-
   2 Phosphatidylglycerol (14-methyl-hexadecanoyl, anteiso-C17) ⇌ cardiolipin (14-methyl-hexadecanoyl, anteiso-C17) + Glycerol  (cytoplasm)
   Genes: HMPREF9714_RS14565

28. isotetradecanoyl-cardiolipin synthase (CLPNSI14), EC 2.7.8.-
   2 Phosphatidylglycerol (12-methyltridecanoyl, iso-C14) ⇌ cardiolipin (12-methyl-tridecanoyl, iso-C14) + Glycerol  (cytoplasm)
   Genes: HMPREF9714_RS14565

29. isopentadecanoyl-cardiolipin synthase (CLPNSI15), EC 2.7.8.-
   2 Phosphatidylglycerol (13-methyltetradecanoyl, iso-C15) ⇌ cardiolipin (13-methyl-tetradecanoyl, iso-C15) + Glycerol  (cytoplasm)
   Genes: HMPREF9714_RS14565

30. isohexadecanoyl-cardiolipin synthase (CLPNSI16), EC 2.7.8.-
   2 Phosphatidylglycerol (14-methylpentadecanoyl, iso-C16) ⇌ cardiolipin (14-methyl-pentadecanoyl, iso-C16) + Glycerol  (cytoplasm)
   Genes: HMPREF9714_RS14565

31. isoheptadecanoyl-cardiolipin synthase (CLPNSI17), EC 2.7.8.-
   2 Phosphatidylglycerol (15-methyl-hexadecanoyl, iso-C17) ⇌ cardiolipin (15-methyl-hexadecanoyl, iso-C17) + Glycerol  (cytoplasm)
   Genes: HMPREF9714_RS14565

32. Phosphatidylserine syntase (n-C18:0) (PSSA180), EC 2.7.8.8
   CDP-1,2-dioctadecanoylglycerol + L-serine → CMP + proton + phosphatidylserine (dioctadecanoyl, n-C18:0)  (cytoplasm)
   Genes: HMPREF9714_RS14860

33. Phosphatidylserine decarboxylase (n-C18:0) (PSD180), EC 4.1.1.65
   proton + phosphatidylserine (dioctadecanoyl, n-C18:0) → Carbon dioxide + phosphatidylethanolamine (dioctadecanoyl, n-C18:0)  (cytoplasm)
   Genes: HMPREF9714_RS14000 or HMPREF9714_RS07040

34. palmitoyl-1-acylglycerol-3-phosphate O-acyltransferase (ACOAAGPAT160), EC 2.3.1.51
   1-hexadecanoyl-sn-glycerol 3-phosphate + Palmitoyl-CoA (n-C16:0CoA) → Coenzyme A + 1,2-dihexadecanoyl-sn-glycerol 3-phosphate  (cytoplasm)
   Genes: HMPREF9714_RS17880 or HMPREF9714_RS00865

35. CDP-diacylglycerol synthetase (n-C16:0) (DASYN160), EC 2.7.7.41
   CTP + proton + 1,2-dihexadecanoyl-sn-glycerol 3-phosphate → CDP-1,2-dihexadecanoylglycerol + Diphosphate  (cytoplasm)
   Genes: HMPREF9714_RS12025 or HMPREF9714_RS13995

36. Phosphatidylglycerol synthase (n-C16:0) (PGSA160), EC 2.7.8.5
   CDP-1,2-dihexadecanoylglycerol + Glycerol 3-phosphate → CMP + proton + Phosphatidylglycerophosphate (dihexadecanoyl, n-C16:0)  (cytoplasm)
   Genes: HMPREF9714_RS12020

37. Phosphatidylserine syntase (n-C16:0) (PSSA160), EC 2.7.8.8
   CDP-1,2-dihexadecanoylglycerol + L-serine → CMP + proton + phosphatidylserine (dihexadecanoyl, n-C16:0)  (cytoplasm)
   Genes: HMPREF9714_RS14860

38. Phosphatidylserine decarboxylase (n-C16:0) (PSD160), EC 4.1.1.65
   proton + phosphatidylserine (dihexadecanoyl, n-C16:0) → Carbon dioxide + phosphatidylethanolamine (dihexadecanoyl, n-C16:0)  (cytoplasm)
   Genes: HMPREF9714_RS14000 or HMPREF9714_RS07040

39. isotetradecanoyl-1-acylglycerol-3-phosphate O-acyltransferase (ACOAAGPATI14), EC 2.3.1.51
   1-isotetradecanoyl-sn-glycerol 3-phosphate (12-methyl-tridecanoyl, iso-C14) + fa1coa,Iso-C14:0 CoA Isotetradecanoyl-CoA → Coenzyme A + proton + 1,2-diisotetradecanoyl-sn-glycerol 3-phosphate (12-methyl-tridecanoyl, iso-C14)  (cytoplasm)
   Genes: HMPREF9714_RS17880 or HMPREF9714_RS00865

40. isotetradecanoyl-phosphatidate cytidylyltransferase (DASYNI14), EC 2.7.7.41
   CTP + proton + 1,2-diisotetradecanoyl-sn-glycerol 3-phosphate (12-methyl-tridecanoyl, iso-C14) → CDP-1,2-diisotetradecanoylglycerol (12-methyl-tridecanoyl, iso-C14) + Diphosphate  (cytoplasm)
   Genes: HMPREF9714_RS12025 or HMPREF9714_RS13995

41. isotetradecanoyl-CDPdiacylglycerolsn-glycerol-3-phosphate 3-phosphatidyltransferase (PGSAI14), EC 2.7.8.5
   CDP-1,2-diisotetradecanoylglycerol (12-methyl-tridecanoyl, iso-C14) + Glycerol 3-phosphate → CMP + proton + Phosphatidylglycerophosphate (12-methyltridecanoyl, iso-C14)  (cytoplasm)
   Genes: HMPREF9714_RS12020

42. isotetradecanoyl-CDPdiacylglycerol-serine O-phosphatidyltransferase (PSSAI14), EC 2.7.8.8
   CDP-1,2-diisotetradecanoylglycerol (12-methyl-tridecanoyl, iso-C14) + L-serine → CMP + proton + Phosphatidylserine (12-methyl-tridecanoyl, iso-C14)  (cytoplasm)
   Genes: HMPREF9714_RS14860

43. isotetradecanoyl-phosphatidylserine decarboxylase (PSDI14), EC 4.1.1.65
   proton + Phosphatidylserine (12-methyl-tridecanoyl, iso-C14) → Carbon dioxide + Phosphatidylethanolamine (12-methyl-tridecanoyl, iso-C14)  (cytoplasm)
   Genes: HMPREF9714_RS14000 or HMPREF9714_RS07040

44. isopentadecanoyl-1-acylglycerol-3-phosphate O-acyltransferase (ACOAAGPATI15), EC 2.3.1.51
   1-isopentadecanoyl-sn-glycerol 3-phosphate (13-methyl-tetradecanoyl, iso-C15) + fa3coa,Iso-C15:0 CoA Isopentadecanoyl-CoA → Coenzyme A + proton + 1,2-diisopentadecanoyl-sn-glycerol 3-phosphate (13-methyl-tetradecanoyl, iso-C15)  (cytoplasm)
   Genes: HMPREF9714_RS00865 or HMPREF9714_RS17880

45. isopentadecanoyl-phosphatidate cytidylyltransferase (DASYNI15), EC 2.7.7.41
   CTP + proton + 1,2-diisopentadecanoyl-sn-glycerol 3-phosphate (13-methyl-tetradecanoyl, iso-C15) → CDP-1,2-diisopentadecanoylglycerol (13-methyl-tetradecanoyl, iso-C15) + Diphosphate  (cytoplasm)
   Genes: HMPREF9714_RS13995 or HMPREF9714_RS12025

46. isopentadecanoyl-CDPdiacylglycerolsn-glycerol-3-phosphate 3-phosphatidyltransferase (PGSAI15), EC 2.7.8.5
   CDP-1,2-diisopentadecanoylglycerol (13-methyl-tetradecanoyl, iso-C15) + Glycerol 3-phosphate → CMP + proton + Phosphatidylglycerophosphate (13-methyltetradecanoyl, iso-C15)  (cytoplasm)
   Genes: HMPREF9714_RS12020

47. isopentadecanoyl-CDPdiacylglycerol-serine O-phosphatidyltransferase (PSSAI15), EC 2.7.8.8
   CDP-1,2-diisopentadecanoylglycerol (13-methyl-tetradecanoyl, iso-C15) + L-serine → CMP + proton + Phosphatidylserine (13-methyl-tetradecanoyl, iso-C15)  (cytoplasm)
   Genes: HMPREF9714_RS14860

48. isopentadecanoyl-phosphatidylserine decarboxylase (PSDI15), EC 4.1.1.65
   proton + Phosphatidylserine (13-methyl-tetradecanoyl, iso-C15) → Carbon dioxide + Phosphatidylethanolamine (13-methyl-tetradecanoyl, iso-C15)  (cytoplasm)
   Genes: HMPREF9714_RS07040 or HMPREF9714_RS14000

49. isoheptadecanoyl-1-acylglycerol-3-phosphate O-acyltransferase (ACOAAGPATI17), EC 2.3.1.51
   1-isoheptadecanoyl-sn-glycerol 3-phosphate (15-methyl-hexadecanoyl, iso-C17) + fa11coa, Iso-C17:0 CoA Isoheptadecanoyl-CoA → Coenzyme A + 1,2-diisoheptadecanoyl-sn-glycerol 3-phosphate (15-methyl-hexadecanoyl, iso-C17)  (cytoplasm)
   Genes: HMPREF9714_RS00865 or HMPREF9714_RS17880

50. isoheptadecanoyl-phosphatidate cytidylyltransferase (DASYNI17), EC 2.7.7.41
   CTP + proton + 1,2-diisoheptadecanoyl-sn-glycerol 3-phosphate (15-methyl-hexadecanoyl, iso-C17) → CDP-1,2-diisoheptadecanoylglycerol (15-methyl-hexadecanoyl, iso-C17) + Diphosphate  (cytoplasm)
   Genes: HMPREF9714_RS13995 or HMPREF9714_RS12025

51. isoheptadecanoyl-CDPdiacylglycerolsn-glycerol-3-phosphate 3-phosphatidyltransferase (PGSAI17), EC 2.7.8.5
   CDP-1,2-diisoheptadecanoylglycerol (15-methyl-hexadecanoyl, iso-C17) + Glycerol 3-phosphate → CMP + proton + Phosphatidylglycerophosphate (15-methyl-hexadecanoyl, iso-C17)  (cytoplasm)
   Genes: HMPREF9714_RS12020

52. isoheptadecanoyl-Phosphatidylglycerophosphate phosphohydrolase (PGPPI17), EC 3.1.3.27
   Water + Phosphatidylglycerophosphate (15-methyl-hexadecanoyl, iso-C17) → Phosphatidylglycerol (15-methyl-hexadecanoyl, iso-C17) + hydrogenphosphate  (cytoplasm)

53. isoheptadecanoyl-CDPdiacylglycerol-serine O-phosphatidyltransferase (PSSAI17), EC 2.7.8.8
   CDP-1,2-diisoheptadecanoylglycerol (15-methyl-hexadecanoyl, iso-C17) + L-serine → CMP + proton + Phosphatidylserine (15-methyl-hexadecanoyl, iso-C17)  (cytoplasm)
   Genes: HMPREF9714_RS14860

54. isoheptadecanoyl-phosphatidylserine decarboxylase (PSDI17), EC 4.1.1.65
   proton + Phosphatidylserine (15-methyl-hexadecanoyl, iso-C17) → Carbon dioxide + Phosphatidylethanolamine (15-methyl-hexadecanoyl, iso-C17)  (cytoplasm)
   Genes: HMPREF9714_RS14000 or HMPREF9714_RS07040

55. isoheptadecanoyl-glycerol-3-phosphate O-acyltransferase (G3PATI17), EC 2.3.1.15
   Glycerol 3-phosphate + fa11coa, Iso-C17:0 CoA Isoheptadecanoyl-CoA → 1-isoheptadecanoyl-sn-glycerol 3-phosphate (15-methyl-hexadecanoyl, iso-C17) + Coenzyme A  (cytoplasm)

56. isohexadecanoyl-1-acylglycerol-3-phosphate O-acyltransferase (ACOAAGPATI16), EC 2.3.1.51
   1-isohexadecanoyl-sn-glycerol 3-phosphate (14-methyl-pentadecanoyl, iso-C16) + fa6coa,Iso-C16:0 CoA Isohexadecanoyl-CoA → Coenzyme A + proton + 1,2-diisohexadecanoyl-sn-glycerol 3-phosphate (14-methyl-pentadecanoyl, iso-C16)  (cytoplasm)
   Genes: HMPREF9714_RS00865 or HMPREF9714_RS17880

57. isohexadecanoyl-phosphatidate cytidylyltransferase (DASYNI16), EC 2.7.7.41
   CTP + proton + 1,2-diisohexadecanoyl-sn-glycerol 3-phosphate (14-methyl-pentadecanoyl, iso-C16) → CDP-1,2-diisohexadecanoylglycerol (14-methyl-pentadecanoyl, iso-C16) + Diphosphate  (cytoplasm)
   Genes: HMPREF9714_RS12025 or HMPREF9714_RS13995

58. isohexadecanoyl-CDPdiacylglycerolsn-glycerol-3-phosphate 3-phosphatidyltransferase (PGSAI16), EC 2.7.8.5
   CDP-1,2-diisohexadecanoylglycerol (14-methyl-pentadecanoyl, iso-C16) + Glycerol 3-phosphate → CMP + proton + Phosphatidylglycerophosphate (14-methylpentadecanoyl, iso-C16)  (cytoplasm)
   Genes: HMPREF9714_RS12020

59. isohexadecanoyl-CDPdiacylglycerol-serine O-phosphatidyltransferase (PSSAI16), EC 2.7.8.8
   CDP-1,2-diisohexadecanoylglycerol (14-methyl-pentadecanoyl, iso-C16) + L-serine → CMP + proton + Phosphatidylserine (14-methyl-pentadecanoyl, iso-C16)  (cytoplasm)
   Genes: HMPREF9714_RS14860

60. isohexadecanoyl-phosphatidylserine decarboxylase (PSDI16), EC 4.1.1.65
   proton + Phosphatidylserine (14-methyl-pentadecanoyl, iso-C16) → Carbon dioxide + Phosphatidylethanolamine (14-methyl-pentadecanoyl, iso-C16)  (cytoplasm)
   Genes: HMPREF9714_RS07040 or HMPREF9714_RS14000

61. anteisopentadecanoyl-1-acylglycerol-3-phosphate O-acyltransferase (ACOAAGPATAI15), EC 2.3.1.51
   1-anteisopentadecanoyl-sn-glycerol 3-phosphate (12-methyl-tetradecanoyl, anteiso-C15) + fa4coa,Anteiso-C15:0 CoA Anteisopentadecanoyl-CoA → Coenzyme A + proton + 1,2-dianteisopentadecanoyl-sn-glycerol 3-phosphate (12-methyl-tetradecanoyl, anteiso-C15)  (cytoplasm)
   Genes: HMPREF9714_RS00865 or HMPREF9714_RS17880

62. anteisopentadecanoyl-phosphatidate cytidylyltransferase (DASYNAI15), EC 2.7.7.41
   CTP + proton + 1,2-dianteisopentadecanoyl-sn-glycerol 3-phosphate (12-methyl-tetradecanoyl, anteiso-C15) → CDP-1,2-dianteisopentadecanoylglycerol (12-methyl-tetradecanoyl, anteiso-C15) + Diphosphate  (cytoplasm)
   Genes: HMPREF9714_RS13995 or HMPREF9714_RS12025

63. anteisopentadecanoyl-CDPdiacylglycerolsn-glycerol-3-phosphate 3-phosphatidyltransferase (PGSAAI15), EC 2.7.8.5
   CDP-1,2-dianteisopentadecanoylglycerol (12-methyl-tetradecanoyl, anteiso-C15) + Glycerol 3-phosphate → CMP + proton + Phosphatidylglycerophosphate (12-methyl-tetradecanoyl, anteiso-C15)  (cytoplasm)
   Genes: HMPREF9714_RS12020

64. anteisopentadecanoyl-CDPdiacylglycerol-serine O-phosphatidyltransferase (PSSAAI15), EC 2.7.8.8
   CDP-1,2-dianteisopentadecanoylglycerol (12-methyl-tetradecanoyl, anteiso-C15) + L-serine → CMP + proton + Phosphatidylserine (12-methyl-tetradecanoyl, anteiso-C15)  (cytoplasm)
   Genes: HMPREF9714_RS14860

65. anteisopentadecanoyl-phosphatidylserine decarboxylase (PSDAI15), EC 4.1.1.65
   proton + Phosphatidylserine (12-methyl-tetradecanoyl, anteiso-C15) → Carbon dioxide + Phosphatidylethanolamine (12-methyl-tetradecanoyl, anteiso-C15)  (cytoplasm)
   Genes: HMPREF9714_RS07040 or HMPREF9714_RS14000

66. anteisoheptadecanoyl-1-acylglycerol-3-phosphate O-acyltransferase (ACOAAGPATAI17), EC 2.3.1.51
   1-anteisoheptadecanoyl-sn-glycerol 3-phosphate (14-methyl-hexadecanoyl, anteiso-C17) + fa12coa,Anteiso-C17:0 CoA Anteisoheptadecanoyl-CoA → Coenzyme A + 1,2-dianteisoheptadecanoyl-sn-glycerol 3-phosphate (14-methyl-hexadecanoyl, anteiso-C17)  (cytoplasm)
   Genes: HMPREF9714_RS17880 or HMPREF9714_RS00865

67. anteisoheptadecanoyl-phosphatidate cytidylyltransferase (DASYNAI17), EC 2.7.7.41
   CTP + proton + 1,2-dianteisoheptadecanoyl-sn-glycerol 3-phosphate (14-methyl-hexadecanoyl, anteiso-C17) → CDP-1,2-dianteisoheptadecanoylglycerol (14-methyl-hexadecanoyl, anteiso-C17) + Diphosphate  (cytoplasm)
   Genes: HMPREF9714_RS13995 or HMPREF9714_RS12025

68. anteisoheptadecanoyl-CDPdiacylglycerolsn-glycerol-3-phosphate 3-phosphatidyltransferase (PGSAAI17), EC 2.7.8.5
   CDP-1,2-dianteisoheptadecanoylglycerol (14-methyl-hexadecanoyl, anteiso-C17) + Glycerol 3-phosphate → CMP + proton + Phosphatidylglycerophosphate (14-methyl-hexadecanoyl, anteiso-C17)  (cytoplasm)
   Genes: HMPREF9714_RS12020

69. anteisoheptadecanoyl-Phosphatidylglycerophosphate phosphohydrolase (PGPPAI17), EC 3.1.3.27
   Water + Phosphatidylglycerophosphate (14-methyl-hexadecanoyl, anteiso-C17) → Phosphatidylglycerol (14-methyl-hexadecanoyl, anteiso-C17) + hydrogenphosphate  (cytoplasm)

70. anteisoheptadecanoyl-CDPdiacylglycerol-serine O-phosphatidyltransferase (PSSAAI17), EC 2.7.8.8
   CDP-1,2-dianteisoheptadecanoylglycerol (14-methyl-hexadecanoyl, anteiso-C17) + L-serine → CMP + proton + Phosphatidylserine (14-methyl-hexadecanoyl, anteiso-C17)  (cytoplasm)
   Genes: HMPREF9714_RS14860

71. anteisoheptadecanoyl-phosphatidylserine decarboxylase (PSDAI17), EC 4.1.1.65
   proton + Phosphatidylserine (14-methyl-hexadecanoyl, anteiso-C17) → Carbon dioxide + Phosphatidylethanolamine (14-methyl-hexadecanoyl, anteiso-C17)  (cytoplasm)
   Genes: HMPREF9714_RS07040 or HMPREF9714_RS14000